One subsystem of Path2Models BMID000000141937, a genome-scale metabolic model of Campylobacter curvus (strain 525.92): 1 reaction and 1 gene.
The model assigns no subsystems; reactions are grouped by the KEGG pathway of their KEGG reaction, so a group may be only a fragment of its pathway. Arrows are two-way because the pipeline did not curate directions.

reaction | equation | compartment | EC | gene rule | PMID
R05976_c | Dolichyl diphosphate + MNXM9288 <=> Protein asparagine + MNXM9308 | intracellular | 2.4.99.18 | CCV52592_1213 | -

Subsystem: N-Glycan biosynthesis